AGORA2 Salmonella enterica subsp enterica serovar Agona str 21 H 10: Glycerophospholipid metabolism (part 2 of 2)
Organism: Salmonella enterica subsp enterica serovar Agona str 21 H 10
206 reactions and 67 genes.

reaction | equation | compartment | EC | gene rule | PMID
G3PATI14: isotetradecanoyl-glycerol-3-phosphate O-acyltransferase | Glycerol 3-phosphate + H+ + fa1coa,Iso-C14:0 CoA Isotetradecanoyl-CoA -> 1-isotetradecanoyl-sn-glycerol 3-phosphate (12-methyl-tridecanoyl, iso-C14) + CoA | cytosol | 2.3.1.15 | (WP_001272784.1 or SA21_RS14965) or (SA21_RS25655 and SA21_RS20525) | -
ACOAAGPATI14: isotetradecanoyl-1-acylglycerol-3-phosphate O-acyltransferase | 1-isotetradecanoyl-sn-glycerol 3-phosphate (12-methyl-tridecanoyl, iso-C14) + fa1coa,Iso-C14:0 CoA Isotetradecanoyl-CoA -> CoA + H+ + 1,2-diisotetradecanoyl-sn-glycerol 3-phosphate (12-methyl-tridecanoyl, iso-C14) | cytosol | 2.3.1.51 | SA21_RS08735 or WP_000965730.1 | -
DASYNI14: isotetradecanoyl-phosphatidate cytidylyltransferase | CTP + H+ + 1,2-diisotetradecanoyl-sn-glycerol 3-phosphate (12-methyl-tridecanoyl, iso-C14) -> CDP-1,2-diisotetradecanoylglycerol (12-methyl-tridecanoyl, iso-C14) + Diphosphate | cytosol | 2.7.7.41 | SA21_RS26585 or WP_000922422.1 | -
PGSAI14: isotetradecanoyl-CDPdiacylglycerolsn-glycerol-3-phosphate 3-phosphatidyltransferase | CDP-1,2-diisotetradecanoylglycerol (12-methyl-tridecanoyl, iso-C14) + Glycerol 3-phosphate -> CMP + H+ + Phosphatidylglycerophosphate (12-methyltridecanoyl, iso-C14) | cytosol | 2.7.8.5 | SA21_RS13445 or WP_001160192.1 | -
PGPPI14: isotetradecanoyl-Phosphatidylglycerophosphate phosphohydrolase | H2O + Phosphatidylglycerophosphate (12-methyltridecanoyl, iso-C14) -> Phosphatidylglycerol (12-methyltridecanoyl, iso-C14) + phosphate | cytosol | 3.1.3.27 | (WP_000154063.1 or SA21_RS17435) or (WP_000948651.1 or SA21_RS18940) | -
PSSAI14: isotetradecanoyl-CDPdiacylglycerol-serine O-phosphatidyltransferase | CDP-1,2-diisotetradecanoylglycerol (12-methyl-tridecanoyl, iso-C14) + L-serine -> CMP + H+ + Phosphatidylserine (12-methyl-tridecanoyl, iso-C14) | cytosol | 2.7.8.8 | SA21_RS28065 | -
PSDI14: isotetradecanoyl-phosphatidylserine decarboxylase | H+ + Phosphatidylserine (12-methyl-tridecanoyl, iso-C14) -> CO2 + Phosphatidylethanolamine (12-methyl-tridecanoyl, iso-C14) | cytosol | 4.1.1.65 | SA21_RS27370 | -
G3PATI15: isopentadecanoyl-glycerol-3-phosphate O-acyltransferase | Glycerol 3-phosphate + H+ + fa3coa,Iso-C15:0 CoA Isopentadecanoyl-CoA -> 1-isopentadecanoyl-sn-glycerol 3-phosphate (13-methyl-tetradecanoyl, iso-C15) + CoA | cytosol | 2.3.1.15 | (SA21_RS14965 or WP_001272784.1) or (SA21_RS20525 and SA21_RS25655) | -
ACOAAGPATI15: isopentadecanoyl-1-acylglycerol-3-phosphate O-acyltransferase | 1-isopentadecanoyl-sn-glycerol 3-phosphate (13-methyl-tetradecanoyl, iso-C15) + fa3coa,Iso-C15:0 CoA Isopentadecanoyl-CoA -> CoA + H+ + 1,2-diisopentadecanoyl-sn-glycerol 3-phosphate (13-methyl-tetradecanoyl, iso-C15) | cytosol | 2.3.1.51 | WP_000965730.1 or SA21_RS08735 | -
DASYNI15: isopentadecanoyl-phosphatidate cytidylyltransferase | CTP + H+ + 1,2-diisopentadecanoyl-sn-glycerol 3-phosphate (13-methyl-tetradecanoyl, iso-C15) -> CDP-1,2-diisopentadecanoylglycerol (13-methyl-tetradecanoyl, iso-C15) + Diphosphate | cytosol | 2.7.7.41 | WP_000922422.1 or SA21_RS26585 | -
PGSAI15: isopentadecanoyl-CDPdiacylglycerolsn-glycerol-3-phosphate 3-phosphatidyltransferase | CDP-1,2-diisopentadecanoylglycerol (13-methyl-tetradecanoyl, iso-C15) + Glycerol 3-phosphate -> CMP + H+ + Phosphatidylglycerophosphate (13-methyltetradecanoyl, iso-C15) | cytosol | 2.7.8.5 | SA21_RS13445 or WP_001160192.1 | -
PGPPI15: isopentadecanoyl-Phosphatidylglycerophosphate phosphohydrolase | H2O + Phosphatidylglycerophosphate (13-methyltetradecanoyl, iso-C15) -> Phosphatidylglycerol (13-methyltetradecanoyl, iso-C15) + phosphate | cytosol | 3.1.3.27 | (SA21_RS17435 or WP_000154063.1) or (SA21_RS18940 or WP_000948651.1) | -
PSSAI15: isopentadecanoyl-CDPdiacylglycerol-serine O-phosphatidyltransferase | CDP-1,2-diisopentadecanoylglycerol (13-methyl-tetradecanoyl, iso-C15) + L-serine -> CMP + H+ + Phosphatidylserine (13-methyl-tetradecanoyl, iso-C15) | cytosol | 2.7.8.8 | SA21_RS28065 | -
PSDI15: isopentadecanoyl-phosphatidylserine decarboxylase | H+ + Phosphatidylserine (13-methyl-tetradecanoyl, iso-C15) -> CO2 + Phosphatidylethanolamine (13-methyl-tetradecanoyl, iso-C15) | cytosol | 4.1.1.65 | SA21_RS27370 | -
G3PATI16: isohexadecanoyl-glycerol-3-phosphate O-acyltransferase | Glycerol 3-phosphate + H+ + fa6coa,Iso-C16:0 CoA Isohexadecanoyl-CoA -> 1-isohexadecanoyl-sn-glycerol 3-phosphate (14-methyl-pentadecanoyl, iso-C16) + CoA | cytosol | 2.3.1.15 | (WP_001272784.1 or SA21_RS14965) or (SA21_RS20525 and SA21_RS25655) | -
ACOAAGPATI16: isohexadecanoyl-1-acylglycerol-3-phosphate O-acyltransferase | 1-isohexadecanoyl-sn-glycerol 3-phosphate (14-methyl-pentadecanoyl, iso-C16) + fa6coa,Iso-C16:0 CoA Isohexadecanoyl-CoA -> CoA + H+ + 1,2-diisohexadecanoyl-sn-glycerol 3-phosphate (14-methyl-pentadecanoyl, iso-C16) | cytosol | 2.3.1.51 | WP_000965730.1 or SA21_RS08735 | -
DASYNI16: isohexadecanoyl-phosphatidate cytidylyltransferase | CTP + H+ + 1,2-diisohexadecanoyl-sn-glycerol 3-phosphate (14-methyl-pentadecanoyl, iso-C16) -> CDP-1,2-diisohexadecanoylglycerol (14-methyl-pentadecanoyl, iso-C16) + Diphosphate | cytosol | 2.7.7.41 | WP_000922422.1 or SA21_RS26585 | -
PGSAI16: isohexadecanoyl-CDPdiacylglycerolsn-glycerol-3-phosphate 3-phosphatidyltransferase | CDP-1,2-diisohexadecanoylglycerol (14-methyl-pentadecanoyl, iso-C16) + Glycerol 3-phosphate -> CMP + H+ + Phosphatidylglycerophosphate (14-methylpentadecanoyl, iso-C16) | cytosol | 2.7.8.5 | WP_001160192.1 or SA21_RS13445 | -
PGPPI16: isohexadecanoyl-Phosphatidylglycerophosphate phosphohydrolase | H2O + Phosphatidylglycerophosphate (14-methylpentadecanoyl, iso-C16) -> Phosphatidylglycerol (14-methylpentadecanoyl, iso-C16) + phosphate | cytosol | 3.1.3.27 | (WP_000154063.1 or SA21_RS17435) or (SA21_RS18940 or WP_000948651.1) | -
PSSAI16: isohexadecanoyl-CDPdiacylglycerol-serine O-phosphatidyltransferase | CDP-1,2-diisohexadecanoylglycerol (14-methyl-pentadecanoyl, iso-C16) + L-serine -> CMP + H+ + Phosphatidylserine (14-methyl-pentadecanoyl, iso-C16) | cytosol | 2.7.8.8 | SA21_RS28065 | -
PSDI16: isohexadecanoyl-phosphatidylserine decarboxylase | H+ + Phosphatidylserine (14-methyl-pentadecanoyl, iso-C16) -> CO2 + Phosphatidylethanolamine (14-methyl-pentadecanoyl, iso-C16) | cytosol | 4.1.1.65 | SA21_RS27370 | -
G3PATI17: isoheptadecanoyl-glycerol-3-phosphate O-acyltransferase | Glycerol 3-phosphate + fa11coa, Iso-C17:0 CoA Isoheptadecanoyl-CoA -> 1-isoheptadecanoyl-sn-glycerol 3-phosphate (15-methyl-hexadecanoyl, iso-C17) + CoA | cytosol | 2.3.1.15 | (SA21_RS14965 or WP_001272784.1) or (SA21_RS20525 and SA21_RS25655) | -
ACOAAGPATI17: isoheptadecanoyl-1-acylglycerol-3-phosphate O-acyltransferase | 1-isoheptadecanoyl-sn-glycerol 3-phosphate (15-methyl-hexadecanoyl, iso-C17) + fa11coa, Iso-C17:0 CoA Isoheptadecanoyl-CoA -> CoA + 1,2-diisoheptadecanoyl-sn-glycerol 3-phosphate (15-methyl-hexadecanoyl, iso-C17) | cytosol | 2.3.1.51 | WP_000965730.1 or SA21_RS08735 | -
DASYNI17: isoheptadecanoyl-phosphatidate cytidylyltransferase | CTP + H+ + 1,2-diisoheptadecanoyl-sn-glycerol 3-phosphate (15-methyl-hexadecanoyl, iso-C17) -> CDP-1,2-diisoheptadecanoylglycerol (15-methyl-hexadecanoyl, iso-C17) + Diphosphate | cytosol | 2.7.7.41 | SA21_RS26585 or WP_000922422.1 | -
PGSAI17: isoheptadecanoyl-CDPdiacylglycerolsn-glycerol-3-phosphate 3-phosphatidyltransferase | CDP-1,2-diisoheptadecanoylglycerol (15-methyl-hexadecanoyl, iso-C17) + Glycerol 3-phosphate -> CMP + H+ + Phosphatidylglycerophosphate (15-methyl-hexadecanoyl, iso-C17) | cytosol | 2.7.8.5 | WP_001160192.1 or SA21_RS13445 | -
PGPPI17: isoheptadecanoyl-Phosphatidylglycerophosphate phosphohydrolase | H2O + Phosphatidylglycerophosphate (15-methyl-hexadecanoyl, iso-C17) -> Phosphatidylglycerol (15-methyl-hexadecanoyl, iso-C17) + phosphate | cytosol | 3.1.3.27 | (WP_000154063.1 or SA21_RS17435) or (SA21_RS18940 or WP_000948651.1) | -
PSSAI17: isoheptadecanoyl-CDPdiacylglycerol-serine O-phosphatidyltransferase | CDP-1,2-diisoheptadecanoylglycerol (15-methyl-hexadecanoyl, iso-C17) + L-serine -> CMP + H+ + Phosphatidylserine (15-methyl-hexadecanoyl, iso-C17) | cytosol | 2.7.8.8 | SA21_RS28065 | -
PSDI17: isoheptadecanoyl-phosphatidylserine decarboxylase | H+ + Phosphatidylserine (15-methyl-hexadecanoyl, iso-C17) -> CO2 + Phosphatidylethanolamine (15-methyl-hexadecanoyl, iso-C17) | cytosol | 4.1.1.65 | SA21_RS27370 | -
G3PD1: Glycerol-3-Phosphate Dehydrogenase (NAD) | Glycerol 3-phosphate + NAD+ <-> Dihydroxyacetone phosphate + H+ + NADH | cytosol | 1.1.1.94 | SA21_RS27435 or SA21_RS27435 | -
ALKP: Alkaline Phosphatase | Dihydroxyacetone phosphate + H2O -> glycerone + phosphate | cytosol | 3.1.3.1 | WP_000985574.1 or WP_000217910.1 | -
GPOAT: Acyl-CoA:glycerone-phosphate O-acyltransferase | Acyl coenzyme A + Dihydroxyacetone phosphate <-> 1-acylglycerone 3-phosphate(2-) + CoA + H+ | cytosol | - | SA21_RS15235 or WP_001122767.1 | -
G3PD2: glycerol-3-phosphate dehydrogenase (NADP) | Glycerol 3-phosphate + NADP+ -> Dihydroxyacetone phosphate + H+ + NADPH | cytosol | 1.1.1.94 | SA21_RS27435 or SA21_RS27435 | -
G3PD5: glycerol-3-phosphate dehydrogenase (ubiquinone-8) | Glycerol 3-phosphate + Ubiquinone-8 -> Dihydroxyacetone phosphate + Ubiquinol-8 | cytosol | 1.1.99.5 | WP_000448178.1 | -
G3PD6: glycerol-3-phosphate dehydrogenase (menaquinone-8) | Glycerol 3-phosphate + Menaquinone 8 -> Dihydroxyacetone phosphate + Menaquinol 8 | cytosol | 1.1.99.5 | SA21_RS10735 or (SA21_RS12100 and (WP_000667161.1 or SA21_RS12095)) | -
G3PD7: glycerol-3-phosphate dehydrogenase (demethylmenaquinone-8) | 2-Demethylmenaquinone 8 + Glycerol 3-phosphate -> 2-Demethylmenaquinol 8 + Dihydroxyacetone phosphate | cytosol | 1.1.99.5 | SA21_RS10735 or ((SA21_RS12095 or WP_000667161.1) and SA21_RS12100) | -
G3PD8i: glycerol 3 phosphate dehydrogenase FAD irreversible | FAD + Glycerol 3-phosphate -> Dihydroxyacetone phosphate + FADH2 | cytosol | - | (WP_000667161.1 or SA21_RS12095) or SA21_RS10735 or SA21_RS12100 or WP_000448178.1 | -
PSSA140: Phosphatidylserine syntase (n-C14:0) | CDP-1,2-ditetradecanoylglycerol + L-serine -> CMP + H+ + phosphatidylserine (ditetradecanoyl, n-C14:0) | cytosol | 2.7.8.8 | SA21_RS28065 | -
PSD140: Phosphatidylserine decarboxylase (n-C14:0) | H+ + phosphatidylserine (ditetradecanoyl, n-C14:0) -> CO2 + phosphatidylethanolamine (ditetradecanoyl, n-C14:0) | cytosol | 4.1.1.65 | SA21_RS27370 | -
ALAAH: N-Acyl-L-amino-acid amidohydrolase | N-Acyl-L-amino acid + H2O <-> R total + H+ + L-2-Amino acid | cytosol | - | WP_001277822.1 | -
CDPCCPT: CDP-choline:1-alkyl-2-acetylglycerol cholinephosphotransferase | 1-Alkyl-2-acetyl-sn-glycerol + CDPcholine <-> 2-Acetyl-1-alkyl-sn-glycero-3-phosphocholine + CMP + H+ | cytosol | - | WP_000052221.1 | -
CHCOAL: 6-carboxyhexanoate-CoA ligase | ATP + CoA + Pimelate -> AMP + Pimeloyl-CoA + Diphosphate | cytosol | 6.2.1.14 | - | -
DAGK120: diacylglycerol kinase (n-C12:0) | 1,2-Diacyl-sn-glycerol (didodecanoyl, n-C12:0) + ATP -> ADP + H+ + 1,2-didodecanoyl-sn-glycerol 3-phosphate | cytosol | 2.7.1.107 | SA21_RS14960 or WP_000002900.1 | -
DAGK140: diacylglycerol kinase (n-C14:0) | 1,2-Diacyl-sn-glycerol (ditetradecanoyl, n-C14:0) + ATP -> ADP + H+ + 1,2-ditetradecanoyl-sn-glycerol 3-phosphate | cytosol | 2.7.1.107 | WP_000002900.1 or SA21_RS14960 | -
DAGK141: diacylglycerol kinase (n-C14:1) | 1,2-Diacyl-sn-glycerol (ditetradec-7-enoyl, n-C14:1) + ATP -> ADP + H+ + 1,2-ditetradec-7-enoyl-sn-glycerol 3-phosphate | cytosol | 2.7.1.107 | WP_000002900.1 or SA21_RS14960 | -
DAGK160: diacylglycerol kinase (n-C16:0) | 1,2-Diacyl-sn-glycerol (dihexadecanoyl, n-C16:0) + ATP -> ADP + H+ + 1,2-dihexadecanoyl-sn-glycerol 3-phosphate | cytosol | 2.7.1.107 | WP_000002900.1 or SA21_RS14960 | -
DAGK161: diacylglycerol kinase (n-C16:1) | 1,2-Diacyl-sn-glycerol (dihexadec-9-enoyl, n-C16:1) + ATP -> ADP + H+ + 1,2-dihexadec-9-enoyl-sn-glycerol 3-phosphate | cytosol | 2.7.1.107 | SA21_RS14960 or WP_000002900.1 | -
DAGK180: diacylglycerol kinase (n-C18:0) | 1,2-Diacyl-sn-glycerol (dioctadecanoyl, n-C18:0) + ATP -> ADP + H+ + 1,2-dioctadecanoyl-sn-glycerol 3-phosphate | cytosol | 2.7.1.107 | SA21_RS14960 or WP_000002900.1 | -
DAGK181: diacylglycerol kinase (n-C18:1) | 1,2-Diacyl-sn-glycerol (dioctadec-11-enoyl, n-C18:1) + ATP -> ADP + H+ + 1,2-dioctadec-11-enoyl-sn-glycerol 3-phosphate | cytosol | 2.7.1.107 | SA21_RS14960 or WP_000002900.1 | -
EPCTX: Ethanolamine-Phosphate Cytidylyltransferase | (2-Aminoethyl)phosphonate + CTP + H+ -> CMP-2-aminoethylphosphonate + Diphosphate | cytosol | 2.7.7.14 | SA21_RS16380 | -
GPDDA1: Glycerophosphodiester Phosphodiesterase (Glycerophosphocholine) | sn-Glycero-3-phosphocholine + H2O -> Choline + Glycerol 3-phosphate + H+ | cytosol | 3.1.4.2, 3.1.4.46 | (WP_000858952.1 or WP_000073548.1 or SA21_RS10865) or SA21_RS12110 | -
CHOLDH: Choline dehydrogenase (NADP) | Choline + NADP+ <-> betaine aldehyde + H+ + NADPH | cytosol | - | SA21_RS24505 or SA21_RS19130 or SA21_RS18215 or WP_000152567.1 or WP_000864936.1 | -
HMR_0634: Phosphatidylcholine:Sterol O-Acyltransferase | cholesterol + Phosphatidylcholine -> lysophosphatidylcholine + cholesterol ester | cytosol | 2.3.1.43 | SA21_RS25405 or WP_000118931.1 | -
LPCHOL23AM: Lysolecithin 2,3-acylmutase | 2-Acyl-Sn-Glycero-3-Phosphocholine <-> lysophosphatidylcholine | cytosol | - | WP_000071169.1 or SA21_RS11490 | -
IAHDGK: anteisoheptadecanoyl-Diacylglycerol kinase | 1,2-Dianteisoheptadecanoyl-sn-glycerol + ATP -> ADP + H+ + 1,2-dianteisoheptadecanoyl-sn-glycerol 3-phosphate (14-methyl-hexadecanoyl, anteiso-C17) | cytosol | 2.7.1.107 | SA21_RS14960 or WP_000002900.1 | -
IAPDGK: anteisopentadecanoyl-Diacylglycerol kinase | 1,2-Dianteisopentadecanoyl-sn-glycerol + ATP -> ADP + H+ + 1,2-dianteisopentadecanoyl-sn-glycerol 3-phosphate (12-methyl-tetradecanoyl, anteiso-C15) | cytosol | 2.7.1.107 | SA21_RS14960 or WP_000002900.1 | -
IHDGK: isoheptadecanoyl-Diacylglycerol kinase | 1,2-Diisoheptadecanoyl-sn-glycerol + ATP -> ADP + H+ + 1,2-diisoheptadecanoyl-sn-glycerol 3-phosphate (15-methyl-hexadecanoyl, iso-C17) | cytosol | 2.7.1.107 | WP_000002900.1 or SA21_RS14960 | -
IHXDGK: isohexadecanoyl-Diacylglycerol kinase | 1,2-Diisohexadecanoyl-sn-glycerol + ATP -> ADP + H+ + 1,2-diisohexadecanoyl-sn-glycerol 3-phosphate (14-methyl-pentadecanoyl, iso-C16) | cytosol | 2.7.1.107 | WP_000002900.1 or SA21_RS14960 | -
IPDGK: isopentadecanoyl-Diacylglycerol kinase | 1,2-Diisopentadecanoyl-sn-glycerol + ATP -> ADP + H+ + 1,2-diisopentadecanoyl-sn-glycerol 3-phosphate (13-methyl-tetradecanoyl, iso-C15) | cytosol | 2.7.1.107 | SA21_RS14960 or WP_000002900.1 | -
ITDGK: isotetradecanoyl-Diacylglycerol kinase | 1,2-Diisotetradecanoyl-sn-glycerol + ATP -> ADP + H+ + 1,2-diisotetradecanoyl-sn-glycerol 3-phosphate (12-methyl-tridecanoyl, iso-C14) | cytosol | 2.7.1.107 | SA21_RS14960 or WP_000002900.1 | -
LPLIPAL1E120: Lysophospholipase L1 (2-acylglycerophosphoethanolamine, n-C12:0) | 1-Acyl-sn-glycero-3-phosphoethanolamine (n-C12:0) + H2O -> laurate + sn-Glycero-3-phosphoethanolamine + H+ | cytosol | 3.1.1.5 | WP_000487685.1 or SA21_RS23600 | -
GPDDA2: Glycerophosphodiester phosphodiesterase (Glycerophosphoethanolamine) | sn-Glycero-3-phosphoethanolamine + H2O -> Ethanolamine + Glycerol 3-phosphate + H+ | cytosol | 3.1.4.46 | (WP_000073548.1 or WP_000858952.1 or SA21_RS10865) or SA21_RS12110 | -
LPLIPAL1E140: Lysophospholipase L1 (2-acylglycerophosphoethanolamine, n-C14:0) | 1-Acyl-sn-glycero-3-phosphoethanolamine (n-C14:0) + H2O -> sn-Glycero-3-phosphoethanolamine + H+ + tetradecanoate (n-C14:0) | cytosol | 3.1.1.5 | SA21_RS23600 or WP_000487685.1 | -
LPLIPAL1E141: Lysophospholipase L1 (2-acylglycerophosphoethanolamine, n-C14:1) | 1-Acyl-sn-glycero-3-phosphoethanolamine (n-C14:1) + H2O -> sn-Glycero-3-phosphoethanolamine + H+ + tetradecenoate (n-C14:1) | cytosol | 3.1.1.5 | WP_000487685.1 or SA21_RS23600 | -
LPLIPAL1E160: Lysophospholipase L1 (2-acylglycerophosphoethanolamine, n-C16:0) | 1-Acyl-sn-glycero-3-phosphoethanolamine (n-C16:0) + H2O -> sn-Glycero-3-phosphoethanolamine + H+ + Hexadecanoate (n-C16:0) | cytosol | 3.1.1.5 | SA21_RS23600 or WP_000487685.1 | -
LPLIPAL1E161: Lysophospholipase L1 (2-acylglycerophosphoethanolamine, n-C16:1) | 1-Acyl-sn-glycero-3-phosphoethanolamine (n-C16:1) + H2O -> sn-Glycero-3-phosphoethanolamine + H+ + Hexadecenoate (n-C16:1) | cytosol | 3.1.1.5 | WP_000487685.1 or SA21_RS23600 | -
LPLIPAL1E180: Lysophospholipase L1 (2-acylglycerophosphoethanolamine, n-C18:0) | 1-Acyl-sn-glycero-3-phosphoethanolamine (n-C18:0) + H2O -> sn-Glycero-3-phosphoethanolamine + H+ + octadecanoate (n-C18:0) | cytosol | 3.1.1.5 | SA21_RS23600 or WP_000487685.1 | -
LPLIPAL1E181: Lysophospholipase L1 (2-acylglycerophosphoethanolamine, n-C18:1) | 1-Acyl-sn-glycero-3-phosphoethanolamine (n-C18:1) + H2O -> sn-Glycero-3-phosphoethanolamine + H+ + octadecenoate (n-C18:1) | cytosol | 3.1.1.5 | WP_000487685.1 or SA21_RS23600 | -
LPLIPAL1G120: Lysophospholipase L1 (2-acylglycerophosphoglycerol, n-C12:0) | 1-Acyl-sn-glycero-3-phosphoglycerol (n-C12:0) + H2O -> laurate + Glycerophosphoglycerol + H+ | cytosol | 3.1.1.5 | WP_000487685.1 or SA21_RS23600 | -
GPDDA4: Glycerophosphodiester phosphodiesterase (Glycerophosphoglycerol) | Glycerophosphoglycerol + H2O -> Glycerol 3-phosphate + Glycerol + H+ | cytosol | 3.1.4.46 | (WP_000858952.1 or WP_000073548.1 or SA21_RS10865) or SA21_RS12110 | -
LPLIPAL1G140: Lysophospholipase L1 (2-acylglycerophosphoglycerol, n-C14:0) | 1-Acyl-sn-glycero-3-phosphoglycerol (n-C14:0) + H2O -> Glycerophosphoglycerol + H+ + tetradecanoate (n-C14:0) | cytosol | 3.1.1.5 | WP_000487685.1 or SA21_RS23600 | -
LPLIPAL1G141: Lysophospholipase L1 (2-acylglycerophosphoglycerol, n-C14:1) | 1-Acyl-sn-glycero-3-phosphoglycerol (n-C14:1) + H2O -> Glycerophosphoglycerol + H+ + tetradecenoate (n-C14:1) | cytosol | 3.1.1.5 | SA21_RS23600 or WP_000487685.1 | -
LPLIPAL1G160: Lysophospholipase L1 (2-acylglycerophosphoglycerol, n-C16:0) | 1-Acyl-sn-glycero-3-phosphoglycerol (n-C16:0) + H2O -> Glycerophosphoglycerol + H+ + Hexadecanoate (n-C16:0) | cytosol | 3.1.1.5 | SA21_RS23600 or WP_000487685.1 | -
LPLIPAL1G161: Lysophospholipase L1 (2-acylglycerophosphoglycerol, n-C16:1) | 1-Acyl-sn-glycero-3-phosphoglycerol (n-C16:1) + H2O -> Glycerophosphoglycerol + H+ + Hexadecenoate (n-C16:1) | cytosol | 3.1.1.5 | WP_000487685.1 or SA21_RS23600 | -
LPLIPAL1G180: Lysophospholipase L1 (2-acylglycerophosphoglycerol, n-C18:0) | 1-Acyl-sn-glycero-3-phosphoglycerol (n-C18:0) + H2O -> Glycerophosphoglycerol + H+ + octadecanoate (n-C18:0) | cytosol | 3.1.1.5 | WP_000487685.1 or SA21_RS23600 | -
LPLIPAL1G181: Lysophospholipase L1 (2-acylglycerophosphoglycerol, n-C18:1) | 1-Acyl-sn-glycero-3-phosphoglycerol (n-C18:1) + H2O -> Glycerophosphoglycerol + H+ + octadecenoate (n-C18:1) | cytosol | 3.1.1.5 | SA21_RS23600 or WP_000487685.1 | -
LPLIPAL2A120: Lysophospholipase L2 (2-acylglycerophosphotidate, n-C12:0) | 2-dodecanoyl-sn-glycerol 3-phosphate + H2O -> laurate + Glycerol 3-phosphate + 2 H+ | cytosol | 3.1.1.5 | SA21_RS23600 or WP_000487685.1 | -
LPLIPAL2A140: Lysophospholipase L2 (2-acylglycerophosphotidate, n-C14:0) | 2-tetradecanoyl-sn-glycerol 3-phosphate + H2O -> Glycerol 3-phosphate + 2 H+ + tetradecanoate (n-C14:0) | cytosol | 3.1.1.5 | WP_000487685.1 or SA21_RS23600 | -
LPLIPAL2A141: Lysophospholipase L2 (2-acylglycerophosphotidate, n-C14:1) | 2-tetradec-7-enoyl-sn-glycerol 3-phosphate + H2O -> Glycerol 3-phosphate + 2 H+ + tetradecenoate (n-C14:1) | cytosol | 3.1.1.5 | SA21_RS23600 or WP_000487685.1 | -
LPLIPAL2A160: Lysophospholipase L2 (2-acylglycerophosphotidate, n-C16:0) | 2-hexadecanoyl-sn-glycerol 3-phosphate + H2O -> Glycerol 3-phosphate + 2 H+ + Hexadecanoate (n-C16:0) | cytosol | 3.1.1.5 | SA21_RS23600 or WP_000487685.1 | -
LPLIPAL2A161: Lysophospholipase L2 (2-acylglycerophosphotidate, n-C16:1) | 2-hexadec-9-enoyl-sn-glycerol 3-phosphate + H2O -> Glycerol 3-phosphate + 2 H+ + Hexadecenoate (n-C16:1) | cytosol | 3.1.1.5 | WP_000487685.1 or SA21_RS23600 | -
LPLIPAL2A180: Lysophospholipase L2 (2-acylglycerophosphotidate, n-C18:0) | 2-octadecanoyl-sn-glycerol 3-phosphate + H2O -> Glycerol 3-phosphate + 2 H+ + octadecanoate (n-C18:0) | cytosol | 3.1.1.5 | WP_000487685.1 or SA21_RS23600 | -
LPLIPAL2A181: Lysophospholipase L2 (2-acylglycerophosphotidate, n-C18:1) | 2-octadec-11-enoyl-sn-glycerol 3-phosphate + H2O -> Glycerol 3-phosphate + 2 H+ + octadecenoate (n-C18:1) | cytosol | 3.1.1.5 | SA21_RS23600 or WP_000487685.1 | -
LPLIPAL2E120: Lysophospholipase L2 (2-acylglycerophosphoethanolamine, n-C12:0) | 2-Acyl-sn-glycero-3-phosphoethanolamine (n-C12:0) + H2O -> laurate + sn-Glycero-3-phosphoethanolamine + H+ | cytosol | 3.1.1.5 | WP_000487685.1 or SA21_RS23600 | -
LPLIPAL2E140: Lysophospholipase L2 (2-acylglycerophosphoethanolamine, n-C14:0) | 2-Acyl-sn-glycero-3-phosphoethanolamine (n-C14:0) + H2O -> sn-Glycero-3-phosphoethanolamine + H+ + tetradecanoate (n-C14:0) | cytosol | 3.1.1.5 | WP_000487685.1 or SA21_RS23600 | -
LPLIPAL2E141: Lysophospholipase L2 (2-acylglycerophosphoethanolamine, n-C14:1) | 2-Acyl-sn-glycero-3-phosphoethanolamine (n-C14:1) + H2O -> sn-Glycero-3-phosphoethanolamine + H+ + tetradecenoate (n-C14:1) | cytosol | 3.1.1.5 | SA21_RS23600 or WP_000487685.1 | -
LPLIPAL2E160: Lysophospholipase L2 (2-acylglycerophosphoethanolamine, n-C16:0) | 2-Acyl-sn-glycero-3-phosphoethanolamine (n-C16:0) + H2O -> sn-Glycero-3-phosphoethanolamine + H+ + Hexadecanoate (n-C16:0) | cytosol | 3.1.1.5 | WP_000487685.1 or SA21_RS23600 | -
LPLIPAL2E161: Lysophospholipase L2 (2-acylglycerophosphoethanolamine, n-C16:1) | 2-Acyl-sn-glycero-3-phosphoethanolamine (n-C16:1) + H2O -> sn-Glycero-3-phosphoethanolamine + H+ + Hexadecenoate (n-C16:1) | cytosol | 3.1.1.5 | SA21_RS23600 or WP_000487685.1 | -
LPLIPAL2E180: Lysophospholipase L2 (2-acylglycerophosphoethanolamine, n-C18:0) | 2-Acyl-sn-glycero-3-phosphoethanolamine (n-C18:0) + H2O -> sn-Glycero-3-phosphoethanolamine + H+ + octadecanoate (n-C18:0) | cytosol | 3.1.1.5 | SA21_RS23600 or WP_000487685.1 | -
LPLIPAL2E181: Lysophospholipase L2 (2-acylglycerophosphoethanolamine, n-C18:1) | 2-Acyl-sn-glycero-3-phosphoethanolamine (n-C18:1) + H2O -> sn-Glycero-3-phosphoethanolamine + H+ + octadecenoate (n-C18:1) | cytosol | 3.1.1.5 | WP_000487685.1 or SA21_RS23600 | -
LPLIPAL2G120: Lysophospholipase L2 (2-acylglycerophosphoglycerol, n-C12:0) | 2-Acyl-sn-glycero-3-phosphoglycerol (n-C12:0) + H2O -> laurate + Glycerophosphoglycerol + H+ | cytosol | 3.1.1.5 | SA21_RS23600 or WP_000487685.1 | -
LPLIPAL2G140: Lysophospholipase L2 (2-acylglycerophosphoglycerol, n-C14:0) | 2-Acyl-sn-glycero-3-phosphoglycerol (n-C14:0) + H2O -> Glycerophosphoglycerol + H+ + tetradecanoate (n-C14:0) | cytosol | 3.1.1.5 | SA21_RS23600 or WP_000487685.1 | -
LPLIPAL2G141: Lysophospholipase L2 (2-acylglycerophosphoglycerol, n-C14:1) | 2-Acyl-sn-glycero-3-phosphoglycerol (n-C14:1) + H2O -> Glycerophosphoglycerol + H+ + tetradecenoate (n-C14:1) | cytosol | 3.1.1.5 | SA21_RS23600 or WP_000487685.1 | -
LPLIPAL2G160: Lysophospholipase L2 (2-acylglycerophosphoglycerol, n-C16:0) | 2-Acyl-sn-glycero-3-phosphoglycerol (n-C16:0) + H2O -> Glycerophosphoglycerol + H+ + Hexadecanoate (n-C16:0) | cytosol | 3.1.1.5 | SA21_RS23600 or WP_000487685.1 | -
LPLIPAL2G161: Lysophospholipase L2 (2-acylglycerophosphoglycerol, n-C16:1) | 2-Acyl-sn-glycero-3-phosphoglycerol (n-C16:1) + H2O -> Glycerophosphoglycerol + H+ + Hexadecenoate (n-C16:1) | cytosol | 3.1.1.5 | SA21_RS23600 or WP_000487685.1 | -
LPLIPAL2G180: Lysophospholipase L2 (2-acylglycerophosphoglycerol, n-C18:0) | 2-Acyl-sn-glycero-3-phosphoglycerol (n-C18:0) + H2O -> Glycerophosphoglycerol + H+ + octadecanoate (n-C18:0) | cytosol | 3.1.1.5 | WP_000487685.1 or SA21_RS23600 | -
LPLIPAL2G181: Lysophospholipase L2 (2-acylglycerophosphoglycerol, n-C18:1) | 2-Acyl-sn-glycero-3-phosphoglycerol (n-C18:1) + H2O -> Glycerophosphoglycerol + H+ + octadecenoate (n-C18:1) | cytosol | 3.1.1.5 | WP_000487685.1 or SA21_RS23600 | -
SERPEAPH: Serine-phosphoethanolamine ethanolaminephosphohydrolase | H2O + Serine phosphoethanolamine <-> O-phosphonatoethanaminium(1-) + H+ + L-serine | cytosol | - | SA21_RS08785 | -
PETHCT: Phosphoethanolamine Cytidyltransferase | CTP + O-phosphonatoethanaminium(1-) + H+ -> CDP-ethanolamine(1-) + Diphosphate | cytosol | 2.7.7.14 | SA21_RS16380 | -
AGLPET: Alkyl Acylglycerol Phosphoethanolamine Transferase | 1-alkyl 2-acylglycerol + CDP-ethanolamine(1-) + H+ -> 1-alkyl 2-acylglycerol 3-phosphoethanolamine + CMP + H2O | cytosol | - | SA21_RS09180 or WP_000964138.1 | -
r0480: S-Adenosyl-L-Methionine:Ethanolamine-Phosphate N-Methyltransferase | S-Adenosyl-L-methionine + O-phosphonatoethanaminium(1-) <-> N-methylethanolaminium phosphate(1-) + S-Adenosyl-L-homocysteine + H+ | cytosol | 2.1.1.103 | WP_000138962.1 | -
MEAPCT: CTP:N-methylethanolamine-phosphate cytidylyltransferase | N-methylethanolaminium phosphate(1-) + CTP + H+ <-> CDP-N-methylethanolamine + Diphosphate | cytosol | - | SA21_RS07510 or WP_000741640.1 | -